One subsystem of Bacteroides sp. 4_3_47FAA (cgj-tang/MAMBO_MCMC_run), a genome-scale metabolic model of Bacteroides sp.: 27 reactions and 10 genes.
The model file names no subsystems; reactions are grouped by the subsystem or pathway that their identifiers have in BiGG, VMH, KEGG or MetaCyc, so a group may be only a fragment of its pathway.

1. Endotoxin Synthesis (lauroyl transferase), EC 2.3.1.-
   Dodecanoyl-ACP (n-C12:0ACP) + KDO(2)-lipid IV(A) -> acyl carrier protein + KDO(2)-lipid IV(A) with laurate  (cytosol)
   Genes: 0000000.0.peg.137 [g257]

2. UDP-N-acetylglucosamine acyltransferase, EC 2.3.1.129
   (R)-3-Hydroxytetradecanoyl-[acyl-carrier protein] + UDP-N-acetyl-alpha-D-glucosamine(2-) <-> acyl carrier protein + UDP-3-O-(3-hydroxytetradecanoyl)-N-acetylglucosamine  (cytosol)
   Genes: 0000000.0.peg.1502 [g687] or 0000000.0.peg.3751 [g688]

3. UDP-3-O-acetylglucosamine deacetylase, EC 3.5.1.108
   H2O + UDP-3-O-(3-hydroxytetradecanoyl)-N-acetylglucosamine -> acetate + UDP-3-O-(3-hydroxytetradecanoyl)-D-glucosamine  (cytosol)

4. UDP-3-O-(3-hydroxymyristoyl)glucosamine acyltransferase, EC 2.3.1.191
   (R)-3-Hydroxytetradecanoyl-[acyl-carrier protein] + UDP-3-O-(3-hydroxytetradecanoyl)-D-glucosamine -> acyl carrier protein + H+ + UDP-2,3-bis(3-hydroxytetradecanoyl)glucosamine  (cytosol)
   Genes: 0000000.0.peg.1500 [g679]

5. Lipid A disaccaride synthase, EC 2.4.1.182
   2,3-Bis(3-hydroxytetradecanoyl)-beta-D-glucosaminyl 1-phosphate + UDP-2,3-bis(3-hydroxytetradecanoyl)glucosamine -> H+ + Lipid A Disaccharide + UDP  (cytosol)
   Genes: 0000000.0.peg.2118 [g430]

6. Tetraacyldisaccharide 4kinase, EC 2.7.1.130
   ATP + Lipid A Disaccharide -> ADP + H+ + 2,3,23-Tetrakis(beta-hydroxymyristoyl)-D-glucosaminyl-1,6-beta-D-glucosamine 1,4-bisphosphate  (cytosol)
   Genes: 0000000.0.peg.2192 [g646]

7. 3-deoxy-D-manno-octulosonic acid transferase, EC 2.4.99.12
   CMP-3-deoxy-D-manno-octulosonate + 2,3,23-Tetrakis(beta-hydroxymyristoyl)-D-glucosaminyl-1,6-beta-D-glucosamine 1,4-bisphosphate -> CMP + H+ + KDO-lipid IV(A)  (cytosol)
   Genes: 0000000.0.peg.2221 [g166]

8. UDP-sugar hydrolase, EC 3.6.1.45
   H2O + UDP-2,3-bis(3-hydroxytetradecanoyl)glucosamine -> 2 H+ + 2,3-Bis(3-hydroxytetradecanoyl)-beta-D-glucosaminyl 1-phosphate + UMP  (cytosol)
   Genes: 0000000.0.peg.1697 [g702]

9. Endotoxin Synthesis (myristoyl transferase), EC 2.3.1.-
   KDO(2)-lipid IV(A) with laurate + Myristoyl-ACP (n-C14:0ACP) -> acyl carrier protein + KDO(2)-lipid (A)  (cytosol)

10. heptosyltransferase I (LPS core synthesis), EC 2.4.1.-
   ADP-L-glycero-D-manno-heptose + KDO(2)-lipid (A) -> ADP + H+ + heptosyl-kdo2-lipidA  (cytosol)

11. heptosyltransferase II (LPS core synthesis), EC 2.4.1.-
   ADP-L-glycero-D-manno-heptose + heptosyl-kdo2-lipidA -> ADP + H+ + heptosyl-heptosyl-kdo2-lipidA  (cytosol)

12. LPS heptose kinase I (LPS core synthesis), EC 2.7.1.166
   ATP + heptosyl-heptosyl-kdo2-lipidA -> ADP + H+ + phospho-heptosyl-heptosyl-kdo2-lipidA  (cytosol)

13. heptosyltransferase III (LPS core synthesis), EC 2.4.1.-
   ADP-L-glycero-D-manno-heptose + phospho-heptosyl-heptosyl-kdo2-lipidA -> ADP + H+ + heptosyl-phospho-heptosyl-heptosyl-kdo2-lipidA  (cytosol)

14. LPS heptose kinase II (LPS core synthesis), EC 2.7.1.167
   ATP + heptosyl-phospho-heptosyl-heptosyl-kdo2-lipidA -> ADP + H+ + phospho-heptosyl-phospho-heptosyl-heptosyl-kdo2-lipidA  (cytosol)

15. 3-deoxy-D-manno-octulosonic acid transferase III (LPS core biosynthesis), EC 2.4.99.12
   CMP-3-deoxy-D-manno-octulosonate + phospho-heptosyl-phospho-heptosyl-heptosyl-kdo2-lipidA -> CMP + H+ + kdo-phospho-heptosyl-phospho-heptosyl-heptosyl-kdo2-lipidA  (cytosol)

16. rhamnosyltransferase I (LPS core biosynthesis), EC 2.4.1.-
   dTDP-L-rhamnose + kdo-phospho-heptosyl-phospho-heptosyl-heptosyl-kdo2-lipidA -> dTDP + H+ + inner core oligosaccharide lipid A (E coli)  (cytosol)

17. glucosyltransferase I (LPS core synthesis), EC 2.4.1.-
   inner core oligosaccharide lipid A (E coli) + UDPglucose -> glucosyl-inner core oligosaccharide lipid A + H+ + UDP  (cytosol)

18. galactosyltransferase I (LPS core synthesis), EC 2.4.1.-
   glucosyl-inner core oligosaccharide lipid A + UDPglucose -> galactosyl-glucosyl-inner core oligosaccharide lipid A + H+ + UDP  (cytosol)

19. glucosyltransferase II (LPS core synthesis), EC 2.4.1.-
   galactosyl-glucosyl-inner core oligosaccharide lipid A + UDPglucose -> glucosyl-galactosyl-glucosyl-inner core oligosaccharide lipid A + H+ + UDP  (cytosol)

20. glucosyltransferase III (LPS core synthesis), EC 2.4.1.-
   glucosyl-galactosyl-glucosyl-inner core oligosaccharide lipid A + UDPglucose -> glucosyl-glucosyl-galactosyl-glucosyl-inner core oligosaccharide lipid A + H+ + UDP  (cytosol)

21. heptosyltransferase IV (LPS core synthesis), EC 2.4.1.56
   ADP-L-glycero-D-manno-heptose + glucosyl-glucosyl-galactosyl-glucosyl-inner core oligosaccharide lipid A -> ADP + core oligosaccharide lipid A + H+  (cytosol)

22. D-glycero-D-manno-heptose 7-phosphate kinase, EC 2.7.1.167, 2.7.7.70
   ATP + D-Glycero-D-manno-heptose 7-phosphate -> ADP + D-Glycero-D-manno-heptose 1,7-bisphosphate + H+  (cytosol)

23. D-glycero-D-manno-heptose 1,7-bisphosphate phosphatase, EC 3.1.3.82, 3.1.3.83
   D-Glycero-D-manno-heptose 1,7-bisphosphate + H2O -> D-Glycero-D-manno-heptose 1-phosphate + phosphate  (cytosol)

24. D-glycero-D-manno-hepose 1-phosphate adenyltransferase, EC 2.7.1.167, 2.7.7.70
   ATP + D-Glycero-D-manno-heptose 1-phosphate + H+ -> ADP-D-glycero-D-manno-heptose + Diphosphate  (cytosol)

25. ADP-D-glycero-D-manno-heptose epimerase, EC 5.1.3.20
   ADP-D-glycero-D-manno-heptose -> ADP-L-glycero-D-manno-heptose  (cytosol)

26. 3-deoxy-manno-octulosonate-8-phosphatase, EC 3.1.3.45
   H2O + 3-Deoxy-D-manno-octulosonate 8-phosphate -> 3-Deoxy-D-manno-2-octulosonate + phosphate  (cytosol)
   Genes: 0000000.0.peg.4280 [g395]

27. 3-deoxy-manno-octulosonate cytidylyltransferase, EC 2.7.7.38
   CTP + 3-Deoxy-D-manno-2-octulosonate -> CMP-3-deoxy-D-manno-octulosonate + Diphosphate  (cytosol)
   Genes: 0000000.0.peg.1282 [g394]

Genes: 0000000.0.peg.137, 0000000.0.peg.1282, 0000000.0.peg.4280, 0000000.0.peg.2118, 0000000.0.peg.2221, 0000000.0.peg.2192, 0000000.0.peg.1500, 0000000.0.peg.1502, 0000000.0.peg.3751, 0000000.0.peg.1697

Subsystem: Lipopolysaccharide Biosynthesis / Recycling